Lysine metabolism in Escherichia coli E1520
Subsystem of AGORA2 Escherichia coli E1520, a genome-scale metabolic model of Escherichia coli E1520, version 2.01. It holds 20 reactions and 21 genes.

1. Lysine biosynthesis AAA pathway 2/AcetylCoA to Lysine (ACCOALYS2)
   N2-Acetyl-L-aminoadipyl-delta-phosphate + Nicotinamide adenine dinucleotide phosphate - reduced → N2-Acetyl-L-aminoadipate semialdehyde + Nicotinamide adenine dinucleotide phosphate + hydrogenphosphate  (cytosol)
   Genes: ERCG_RS03075 or WP_000799956.1

2. N2-(D-1-carboxylethyl)-L-lysine:NADP+ oxidoreductase (L-lysine-forming) (CELYSOR)
   Water + Lysopine + Nicotinamide adenine dinucleotide phosphate ⇌ proton + L-lysine + Nicotinamide adenine dinucleotide phosphate - reduced + Pyruvate  (cytosol)
   Genes: WP_001351636.1 or ERCG_RS21705

3. Lysine 2,3-aminomutase (EC 5.4.3.2) (LYSAM)
   L-lysine ⇌ (3S)-3,6-Diaminohexanoate  (cytosol)
   Genes: ERCG_RS06745

4. lysine decarboxylase (LYSDC), EC 4.1.1.18
   proton + L-lysine → 1,5-Diaminopentane + Carbon dioxide  (cytosol)
   Genes: (WP_001300904.1 or WP_000978651.1) or ERCG_RS04700

5. Cadaverine aminotranferase (DAPAT)
   1,5-Diaminopentane + 2-Oxoglutarate → L-glutamate + Water + proton + Piperideine  (cytosol)

6. 5-aminopentanoate:2-oxoglutarate aminotransferase (APTNAT), EC 2.6.1.48
   5-Aminopentanoate + 2-Oxoglutarate ⇌ L-glutamate + 5-Oxopentanoate  (cytosol)

7. succinyldiaminopimelate transaminase (SDPTA), EC 2.6.1.17
   2-Oxoglutarate + N-Succinyl-LL-2,6-diaminoheptanedioate ⇌ L-glutamate + N-Succinyl-2-L-amino-6-oxoheptanedioate  (cytosol)
   Genes: 656374.3.4275_8.peg

8. glutarate-semialdehyde:NAD+ oxidoreductase (OXPTNDH), EC 1.2.1.20
   Water + Nicotinamide adenine dinucleotide + 5-Oxopentanoate ⇌ Glutarate + 2 proton + Nicotinamide adenine dinucleotide - reduced  (cytosol)

9. glutaryl-CoA synthetase (GLCOAS), EC 6.2.1.6
   ATP + Coenzyme A + Glutarate → ADP + glutaryl-CoA(5-) + hydrogenphosphate  (cytosol)

10. Piperideine dehydrogenase (PPRDNDH), EC 1.5.1
   2 Water + Nicotinamide adenine dinucleotide + Piperideine → 5-Aminopentanoate + proton + Nicotinamide adenine dinucleotide - reduced  (cytosol)

11. Lysine racemase (LYSR)
   L-lysine ⇌ D-lysine  (cytosol)
   Genes: ERCG_RS11905 or ERCG_RS00805

12. 4-hydroxy-tetrahydrodipicolinate synthase (4HTHDS)
   L-Aspartate 4-semialdehyde + Pyruvate ⇌ 4-hydroxy-tetrahydrodipicolinate + Water + proton  (cytosol)
   Genes: 656374.3.2482.peg

13. 4-hydroxy-tetrahydrodipicolinate reductase (4HTHDR)
   4-hydroxy-tetrahydrodipicolinate + proton + Nicotinamide adenine dinucleotide - reduced ⇌ Water + Nicotinamide adenine dinucleotide + 2,3,4,5-Tetrahydrodipicolinate  (cytosol)
   Genes: 656374.3.3690.peg

14. tetrahydrodipicolinate succinylase (THDPS), EC 2.3.1.117
   Water + Succinyl-CoA + 2,3,4,5-Tetrahydrodipicolinate → Coenzyme A + N-Succinyl-2-L-amino-6-oxoheptanedioate  (cytosol)
   Genes: 656374.3.3831.peg

15. N-acetyl-L,L-diaminopimelate deacetylase (DAPDA), EC 3.5.1.47
   Water + N6-Acetyl-LL-2,6-diaminoheptanedioate ⇌ LL-2,6-Diaminoheptanedioate + Acetate  (cytosol)
   Genes: 656374.3.4638_17.peg

16. diaminopimelate epimerase (DAPE), EC 5.1.1.7
   LL-2,6-Diaminoheptanedioate ⇌ meso-2,6-Diaminoheptanedioate  (cytosol)
   Genes: ERCG_RS00985 or WP_001160654.1

17. diaminopimelate decarboxylase (DAPDC), EC 4.1.1.20
   meso-2,6-Diaminoheptanedioate + proton → Carbon dioxide + L-lysine  (cytosol)
   Genes: 656374.3.2108_21.peg or 656374.3.4653_22.peg

18. HMR 6975 (HMR_6975), EC 2.1.1.43
   S-Adenosyl-L-methionine + Peptidyl-L-lysine → Protein N6-Methyl-L-Lysine + S-Adenosyl-L-homocysteine  (cytosol)
   Genes: ERCG_RS12465

19. S-Adenosyl-L-Methionine:Cytochrome-C-L-Lysine N6-Methyltransferase (HMR_6976), EC 2.1.1.43
   Protein N6-Methyl-L-Lysine + S-Adenosyl-L-methionine → Protein N6,N6-dimethyl-L-lysine + S-Adenosyl-L-homocysteine  (cytosol)
   Genes: ERCG_RS12465

20. succinyl-diaminopimelate desuccinylase (SDPDS), EC 3.5.1.18
   Water + N-Succinyl-LL-2,6-diaminoheptanedioate → LL-2,6-Diaminoheptanedioate + Succinate  (cytosol)
   Genes: 656374.3.2475.peg